One subsystem of 726.440 (emmamglass/Bacterial_Pathogens_GENRE_Database), a genome-scale metabolic model of Haemophilus haemolyticus: 4 reactions and 4 genes.
The model file names no subsystems; reactions are grouped by the subsystem or pathway that their identifiers have in BiGG, VMH, KEGG or MetaCyc, so a group may be only a fragment of its pathway.
Identifiers like hyf:DTO96_101387 are KEGG genes, often of other species, which seem to stand in for this genome's matching genes.

1. 4-Carboxymuconolactone carboxy-lyase, EC 4.1.1.44
   4-Carboxymuconolactone + H+ → 3-oxoadipate-enol-lactone + CO2  (cytosol)
   Genes: hyf:DTO96_101387 or dsf:UWK_01419

2. 4-Hydroxy-4-Methyl-2-Oxoglutarate Pyruvate-Lyase (Pyruvate-Forming), EC 4.1.3.17
   Parapyruvate ⇌ 2 Pyruvate  (cytosol)
   Genes: nml:Namu_3330

3. 4-Carboxy-4-Hydroxy-2-Oxoadipate Oxaloacetate-Lyase (Pyruvate-Forming), EC 4.1.3.17
   4-Carboxy-4-hydroxy-2-oxoadipate ⇌ Pyruvate + Oxaloacetate  (cytosol)
   Genes: nml:Namu_3330

4. 4-oxalocrotonate tautomerase, EC 5.3.2.-, 5.3.2.6
   2-Hydroxymuconate ⇌ 4-Oxalocrotonate  (cytosol)
   Genes: byi:BYI23_B008580

Subsystem: Benzoate degradation